AGORA2 Kocuria rhizophila DC2201: Alanine and aspartate metabolism
Organism: Kocuria rhizophila DC2201
9 reactions and 10 genes.
Reactions are grouped by the subsystem they have in other AGORA2 strains.

1. Alanine glyoxylate aminotransferase (irreversible) (AGTi), EC 2.6.1.44
   L-alanine + glyoxylate => Glycine + Pyruvate  (cytoplasm)
   Genes: g.1142.peg.1051 and g.1142.peg.1051

2. L-alanine dehydrogenase (ALAD_L), EC 1.4.1.1
   L-alanine + Water + Nicotinamide adenine dinucleotide => proton + Nicotinamide adenine dinucleotide - reduced + Ammonium + Pyruvate  (cytoplasm)
   Genes: 378753.5.192.peg

3. Alanine Racemase (ALAR), EC 5.1.1.1
   L-alanine <=> D-alanine  (cytoplasm)
   Genes: 378753.5.652.peg

4. D-alanine--D-alanine ligase (EC 6.3.2.4) (ALAALA)
   2 D-alanine + ATP => ADP + D-Alanyl-D-alanine + proton + hydrogenphosphate  (cytoplasm)

5. N-Acetyl-L-Aspartate Amidohydrolase (NACASPAH), EC 3.5.1.15
   N-acetyl-L-aspartate(2-) + Water => Acetate + L-aspartate  (cytoplasm)
   Genes: g.1142.peg.2314

6. Argininosuccinate Synthase (ARGSS), EC 6.3.4.5
   L-aspartate + ATP + L-citrulline => AMP + N(omega)-(L-Arginino)succinate + proton + Diphosphate  (cytoplasm)
   Genes: 378753.5.1544_23.peg

7. Argininosuccinate Lyase (ARGSL), EC 4.3.2.1
   N(omega)-(L-Arginino)succinate <=> L-arginine + Fumarate  (cytoplasm)
   Genes: 378753.5.1543_26.peg or 378753.5.326_25.peg

8. L-aspartase (ASPT), EC 4.3.1.1
   L-aspartate => Fumarate + Ammonium  (cytoplasm)
   Genes: 378753.3.peg.270

9. Aspartate Transaminase (ASPTA), EC 2.6.1.1
   2-Oxoglutarate + L-aspartate <=> L-glutamate + Oxaloacetate  (cytoplasm)
   Genes: 378753.5.1014.peg or 378753.5.570.peg